Brevibacterium casei S18 (Tharos-ux/miscoto_tp): Exchange/demand reaction
Organism: Brevibacterium casei S18
147 reactions and 101 genes.

reaction | equation | compartment | EC | gene rule | PMID
DM atp(c) | H2O + ATP -> H+ + phosphate + ADP | cytosol | - | - | -
DNA replication | -> DNA replication | cytosol | - | unknown gene and g.25726.CDS.1943 and g.25726.CDS.1454 and unknown gene and g.25726.CDS.2800 and g.25726.CDS.2177 and unknown gene and g.25726.CDS.1980 and g.25726.CDS.1888 and g.25726.CDS.1968 and g.25726.CDS.1441 and g.25726.CDS.3222 and g.25726.CDS.3193 and g.25726.CDS.1551 and g.25726.CDS.3241 and g.25726.CDS.2417 and g.25726.CDS.2408 and g.25726.CDS.883 and g.25726.CDS.857 and g.25726.CDS.1621 and g.25726.CDS.1899 and g.25726.CDS.1589 and unknown gene | -
Protein biosynthesis | -> Protein biosynthesis | cytosol | - | g.25726.CDS.2629 and g.25726.CDS.2881 and g.25726.CDS.2122 and g.25726.CDS.2668 and g.25726.CDS.2872 and g.25726.CDS.2440 and g.25726.CDS.1063 and g.25726.CDS.982 and g.25726.CDS.2383 and unknown gene and g.25726.CDS.2959 and g.25726.CDS.1369 and g.25726.CDS.1988 and g.25726.CDS.1134 and g.25726.CDS.2803 and g.25726.CDS.2471 and g.25726.CDS.2804 and g.25726.CDS.2401 and unknown gene and g.25726.CDS.1231 and g.25726.CDS.1308 and g.25726.CDS.2839 and g.25726.CDS.2889 and g.25726.CDS.2859 and unknown gene and g.25726.CDS.2488 and g.25726.CDS.586 and g.25726.CDS.2323 and unknown gene and g.25726.CDS.2250 and g.25726.CDS.3048 and g.25726.CDS.2622 and unknown gene and g.25726.CDS.2002 and g.25726.CDS.2494 and unknown gene and g.25726.CDS.1043 and g.25726.CDS.2059 and g.25726.CDS.1414 and g.25726.CDS.1587 and g.25726.CDS.2479 and g.25726.CDS.663 and g.25726.CDS.1311 and g.25726.CDS.1790 and g.25726.CDS.1420 and g.25726.CDS.1040 and g.25726.CDS.1763 and g.25726.CDS.1049 and g.25726.CDS.306 and g.25726.CDS.1972 and g.25726.CDS.2690 and g.25726.CDS.1537 and g.25726.CDS.2031 and g.25726.CDS.2301 and g.25726.CDS.3170 and g.25726.CDS.107 and g.25726.CDS.2716 and g.25726.CDS.563 and (g.25726.CDS.2581 or g.25726.CDS.1175) and g.25726.CDS.2533 and g.25726.CDS.1854 and g.25726.CDS.2345 and g.25726.CDS.856 and g.25726.CDS.2441 and g.25726.CDS.2173 and g.25726.CDS.1010 and g.25726.CDS.1531 and g.25726.CDS.439 and g.25726.CDS.2206 and g.25726.CDS.2775 and unknown gene and g.25726.CDS.1073 and g.25726.CDS.2154 and g.25726.CDS.3134 and g.25726.CDS.2473 and g.25726.CDS.2119 and (g.25726.CDS.1071 or g.25726.CDS.2141) | -
RNA transcription | -> RNA transcription | cytosol | - | g.25726.CDS.1698 and g.25726.CDS.1838 and g.25726.CDS.2257 and g.25726.CDS.252 and unknown genes and g.25726.CDS.2650 and g.25726.CDS.2628 and g.25726.CDS.1758 and unknown gene and g.25726.CDS.1970 and g.25726.CDS.1687 and g.25726.CDS.1502 | -
Boundary reactions, cytosol, both ways: 4,5-dihydroxy-2,3-pentanedione; Produced biomass.
Boundary reactions, cytosol, leaves the system: L-homocysteine.
Boundary reactions, extracellular, both ways: 1,2-Diacyl-sn-glycerol (dioctadecanoyl, n-C18:0); meso-2,6-Diaminoheptanedioate; 2-Demethylmenaquinone 8; 2-Oxobutanoate; 3-methyl-2-oxopentanoate; 4-Aminobenzoate; (4-hydroxyphenyl)acetaldehyde; acetate; acetoacetate; acetaldehyde; N-acetyl-D-glucosamine; Adenosine; D-alanine; L-alanine; L-alanyl-L-aspartate; L-alanyl-L-glutamine; L-alanyl-L-glutamate; L-alanylglycine; L-alanyl-L-histidine; L-alanyl-L-leucine; L-alanyl-L-threonine; Allantoin; L-arabinose; Arbutin; L-argininium(1+); Arsenobetaine; L-asparagine; L-aspartate(1-); Biotin; butyrate; calcium(2+); Cadmium; L-cysteinylglycine; Choline; Chloride; carbon dioxide; Co2+; cytosine; Cu2+; L-cysteine; Cytidine; 2-deoxyadenosine; Deoxycytidine; 2-deoxy-D-ribose; Fe2+; Fe3+; Ferrichrome; Folate; Formate; D-Fructose; Fumarate; galactitol; D-Glucosamine; glycolaldehyde; D-glucose; L-glutamine; L-glutamate(1-); Glycine; Glycyl-L-asparagine; Glycyl-L-aspartate; glycine betaine; Glycerol; Glycerol 3-phosphate; Gly-Cys; Glycyl-L-glutamine; Glycyl-L-glutamate; Glycylleucine; Glycyl-L-methionine; Glycylphenylalanine; Glycylproline; Glycyl-L-tyrosine; Reduced glutathione; Guanine; proton; Water; Hydrogen sulfide; Hg2+; L-histidine; Hypoxanthine; myo-inositol; Inosine; potassium; (S)-lactate; L-leucine; L-lysinium(1+); Maltose; Maltohexaose; maltotriose; D-Mannose; D-Methionine; L-methionine; L-methionyl-L-alanine; L-methionine-R-sulfoxide; L-Methionine Sulfoxide; magnesium; Mn2+; D-Mannitol; Menaquinone 8; Sodium; Nicotinate; Ammonium; nickel; Nitrite; Nitrate; O2; octadecenoate (n-C18:1); Ornithine; Lead; L-phenylalanine; Protoheme; hydrogenphosphate; propionate; Diphosphate; L-proline; Putrescine; Pyridoxamine; Pyridoxal; Pyridoxine; Ubiquinone-8; D-ribose; Salicin; D-glucitol; L-serine; Siroheme; sulfate; Spermidine; Succinate; Sucrose; Thiamin; L-threonine; Thymidine; Trehalose; L-tryptophan; tyraminium; L-tyrosine; uracil; Uridine; L-valine; Xanthine; Zinc.

Genes: g.25726.CDS.1943, g.25726.CDS.1454, g.25726.CDS.2800, g.25726.CDS.2177, g.25726.CDS.1980, g.25726.CDS.1888, g.25726.CDS.1968, g.25726.CDS.1441, g.25726.CDS.3222, g.25726.CDS.3193, g.25726.CDS.1551, g.25726.CDS.3241, g.25726.CDS.2417, g.25726.CDS.2408, g.25726.CDS.883, g.25726.CDS.857, g.25726.CDS.1621, g.25726.CDS.1899, g.25726.CDS.1589, g.25726.CDS.2629, g.25726.CDS.2881, g.25726.CDS.2122, g.25726.CDS.2668, g.25726.CDS.2872, g.25726.CDS.2440, g.25726.CDS.1063, g.25726.CDS.982, g.25726.CDS.2383, g.25726.CDS.2959, g.25726.CDS.1369, g.25726.CDS.1988, g.25726.CDS.1134, g.25726.CDS.2803, g.25726.CDS.2471, g.25726.CDS.2804, g.25726.CDS.2401, g.25726.CDS.1231, g.25726.CDS.1308, g.25726.CDS.2839, g.25726.CDS.2889, g.25726.CDS.2859, g.25726.CDS.2488, g.25726.CDS.586, g.25726.CDS.2323, g.25726.CDS.2250, g.25726.CDS.3048, g.25726.CDS.2622, g.25726.CDS.2002, g.25726.CDS.2494, g.25726.CDS.1043, g.25726.CDS.2059, g.25726.CDS.1414, g.25726.CDS.1587, g.25726.CDS.2479, g.25726.CDS.663, g.25726.CDS.1311, g.25726.CDS.1790, g.25726.CDS.1420, g.25726.CDS.1040, g.25726.CDS.1763, g.25726.CDS.1049, g.25726.CDS.306, g.25726.CDS.1972, g.25726.CDS.2690, g.25726.CDS.1537, g.25726.CDS.2031, g.25726.CDS.2301, g.25726.CDS.3170, g.25726.CDS.107, g.25726.CDS.2716, g.25726.CDS.563, g.25726.CDS.2581, g.25726.CDS.1175, g.25726.CDS.2533, g.25726.CDS.1854, g.25726.CDS.2345, g.25726.CDS.856, g.25726.CDS.2441, g.25726.CDS.2173, g.25726.CDS.1010, g.25726.CDS.1531, g.25726.CDS.439, g.25726.CDS.2206, g.25726.CDS.2775, g.25726.CDS.1073, g.25726.CDS.2154, g.25726.CDS.3134, g.25726.CDS.2473, g.25726.CDS.2119, g.25726.CDS.1071, g.25726.CDS.2141, g.25726.CDS.1698, g.25726.CDS.1838, g.25726.CDS.2257, g.25726.CDS.252, g.25726.CDS.2650, g.25726.CDS.2628, g.25726.CDS.1758, g.25726.CDS.1970, g.25726.CDS.1687, g.25726.CDS.1502